One subsystem of AGORA2 Burkholderiales bacterium YL45, a genome-scale metabolic model of Burkholderiales bacterium YL45, version 2.01: 6 reactions and 7 genes.

1. N-acetylglutamate synthase, EC 2.3.1.1
   Acetyl-CoA + L-glutamate => N-acetyl-L-glutamate(2-) + Coenzyme A + proton  (cytosol)
   Genes: A4V04_RS02685 or A4V04_RS11960

2. Acetylornithine deacetylase, reversible, EC 3.5.1.14, 3.5.1.16
   N(2)-acetyl-L-ornithine + Water <=> Acetate + Ornithine  (cytosol)
   Genes: A4V04_RS09625 or A4V04_RS04655

3. ornithine carbamoyltransferase, EC 2.1.3.3
   Carbamoyl phosphate + Ornithine <=> L-citrulline + proton + hydrogenphosphate  (cytosol)
   Genes: A4V04_RS06940

4. Ornithine Decarboxylase, EC 4.1.1.17
   proton + Ornithine => Carbon dioxide + Putrescine  (cytosol)
   Genes: A4V04_RS13185

5. N-acetyl-g-glutamyl-phosphate reductase, EC 1.2.1.38
   2-acetamido-5-oxopentanoate + Nicotinamide adenine dinucleotide phosphate + hydrogenphosphate <=> N-acetyl-L-gamma-glutamyl phosphate(3-) + proton + Nicotinamide adenine dinucleotide phosphate - reduced  (cytosol)
   Genes: A4V04_RS12330

6. L-Glutamate 5-Semialdehyde Dehydratase (Spontaneous)
   L-Glutamate 5-semialdehyde => 1-Pyrroline-5-carboxylate + Water + proton  (cytosol)

Genes: A4V04_RS02685, A4V04_RS11960, A4V04_RS09625, A4V04_RS04655, A4V04_RS12330, A4V04_RS06940, A4V04_RS13185

Subsystem: Urea cycle